Lactobacillus brevis strain TMW 1.2108 (Tjmoutinho/Lactobacillus): Reactions with no subsystem (part 1 of 2)
Organism: Levilactobacillus brevis
296 reactions and 225 genes.

- H2O + N-Acyl-L-aspartate <-> L-Aspartate + Carboxylic acid in the cytosol. N-Acyl-L-aspartate amidohydrolase (EC 3.5.1.15), encoded by 1580__SBML_DOTwSBML_DOT__peg_._306.
- H2O + gly-asp-L <-> Glycine + L-Aspartate in the cytosol. aminopeptidase (EC 3.4.13.18), encoded by (1580__SBML_DOTwSBML_DOT__peg_._2144 or 1580__SBML_DOTwSBML_DOT__peg_._2232) or 1580__SBML_DOTwSBML_DOT__peg_._1155.
- H2O + Gly-Phe <-> Glycine + L-Phenylalanine in the cytosol. Gly-Phe aminopeptidase (EC 3.4.11.2), encoded by (1580__SBML_DOTwSBML_DOT__peg_._2144 or 1580__SBML_DOTwSBML_DOT__peg_._2232) or 1580__SBML_DOTwSBML_DOT__peg_._1155.
- H2O + L-alanylglycine <-> Glycine + L-Alanine in the cytosol. aminopeptidase (EC 3.4.13.18), encoded by (1580__SBML_DOTwSBML_DOT__peg_._2144 or 1580__SBML_DOTwSBML_DOT__peg_._2232) or 1580__SBML_DOTwSBML_DOT__peg_._1155.
- H2O + Gly-Tyr <-> Glycine + L-Tyrosine in the cytosol. Gly-Try aminopeptidase (EC 3.4.11.2), encoded by (1580__SBML_DOTwSBML_DOT__peg_._2144 or 1580__SBML_DOTwSBML_DOT__peg_._2232) or 1580__SBML_DOTwSBML_DOT__peg_._1155.
- H2O + Gly-Gln <-> Glycine + L-Glutamine in the cytosol. aminopeptidase (EC 3.4.13.18), encoded by (1580__SBML_DOTwSBML_DOT__peg_._2144 or 1580__SBML_DOTwSBML_DOT__peg_._2232) or 1580__SBML_DOTwSBML_DOT__peg_._1155.
- H2O + Gly-Cys <-> Glycine + L-Cysteine in the cytosol. Gly-Cys aminopeptidase (EC 3.4.11.2), encoded by (1580__SBML_DOTwSBML_DOT__peg_._2144 or 1580__SBML_DOTwSBML_DOT__peg_._2232) or 1580__SBML_DOTwSBML_DOT__peg_._1155.
- H2O + gly-glu-L <-> L-Glutamate + Glycine in the cytosol. methionyl aminopeptidase, encoded by (1580__SBML_DOTwSBML_DOT__peg_._2144 or 1580__SBML_DOTwSBML_DOT__peg_._2232) or 1580__SBML_DOTwSBML_DOT__peg_._1155.
- ATP + L-Glutamate + 10-Formyltetrahydrofolate -> ADP + Phosphate + H+ + 10-Formyl-THF-L-glutamate in the cytosol. 10-Formyltetrahydrofolate:L-glutamate ligase (ADP-forming) (EC 6.3.2.12, 6.3.2.17), encoded by 1580__SBML_DOTwSBML_DOT__peg_._976 and 1580__SBML_DOTwSBML_DOT__peg_._976.
- H2O + ala-L-glu-L <-> L-Glutamate + L-Alanine in the cytosol. methionyl aminopeptidase, encoded by (1580__SBML_DOTwSBML_DOT__peg_._2144 or 1580__SBML_DOTwSBML_DOT__peg_._2232) or 1580__SBML_DOTwSBML_DOT__peg_._1155.
- 2-Oxoglutarate + 4-Hydroxy-L-glutamate <-> L-Glutamate + 4-Hydroxy-2-oxoglutarate in the cytosol. 4-Hydroxy-L-glutamate:2-oxoglutarate aminotransferase (EC 2.6.1.23), encoded by 1580__SBML_DOTwSBML_DOT__peg_._1290 or 1580__SBML_DOTwSBML_DOT__peg_._1291.
- ATP + L-Glutamate + H+ <-> ADP + L-Glutamyl 1-phosphate in the cytosol. ATP:L-glutamate 1-phosphotransferase (EC 2.7.2.13), encoded by 1580__SBML_DOTwSBML_DOT__peg_._761.
- 41.2914 ATP + 0.00793966 NAD + 0.00793966 NADP + 0.00793966 CoA + 0.00793966 FAD + 0.00793966 Pyridoxal phosphate + 0.00793966 S-Adenosyl-L-methionine + 0.261005 L-Glutamate + 0.00793966 Heme + 0.00793966 Mn2+ + 0.409331 Glycine + 0.00793966 Zn2+ + 0.267561 L-Alanine + 0.0424026 GTP + 0.323695 L-Lysine + 0.148326 L-Aspartate + 0.00793966 GSH + 0.00793966 Sulfate + 0.193398 L-Arginine + 0.0261242 CTP + 0.261005 L-Glutamine + 0.216753 L-Serine + 0.00793966 TPP + 0.00793966 Cu2+ + 0.113498 L-Methionine + 0.0282247 UTP + 0.00793966 Ca2+ + 0.0544956 L-Tryptophan + 0.176189 L-Phenylalanine + 41.257 H+ + 0.11104 L-Tyrosine + 0.056954 L-Cysteine + 0.00793966 Tetrahydrofolate + 0.00793966 Cl- + 0.34746 L-Leucine + 0.0147031 dATP + 0.00793966 Putrescine + 0.0819482 L-Histidine + 0.161028 L-Proline + 0.148326 L-Asparagine + 0.00793966 Co2+ + 0.307716 L-Valine + 0.186842 L-Threonine + 0.00793966 Calomide + 0.00793966 10-Formyltetrahydrofolate + 0.00793966 K+ + 0.00793966 Riboflavin + 0.0121715 dGTP + 0.00793966 Mg + 0.00793966 Spermidine + 0.270429 L-Isoleucine + 0.00793966 5-Methyltetrahydrofolate + 0.0121715 dCTP + 0.0147031 TTP + 0.00793966 Siroheme + 0.00180606 Bactoprenyl diphosphate + 0.00793966 Fe2+ + 0.00793966 fe3 + 0.00180606 tcam + 0.00793966 ACP + 0.00793966 2-Demethylmenaquinone 8 + 0.00793966 Menaquinone 8 + 0.00858713 phosphatidylethanolamine dioctadecanoyl + 0.00858713 Phosphatidylglycerol dioctadecanoyl + 0.00793966 Ubiquinone-8 + 0.00180606 Peptidoglycan polymer (n subunits) + 0.00180606 glycerol teichoic acid (n=45), linked, unsubstituted + 0.00180606 glycerol teichoic acid (n=45), linked, D-ala substituted + 0.00180606 glycerol teichoic acid (n=45), linked, glucose substituted + 0.00858713 Diisoheptadecanoylphosphatidylethanolamine + 0.00858713 Dianteisoheptadecanoylphosphatidylethanolamine + 0.00858713 Diisoheptadecanoylphosphatidylglycerol + 0.00858713 Dianteisoheptadecanoylphosphatidylglycerol + 0.00180606 Stearoyllipoteichoic acid (n=24), linked, unsubstituted + 0.00180606 Isoheptadecanoyllipoteichoic acid (n=24), linked, unsubstituted + 0.00180606 Anteisoheptadecanoyllipoteichoic acid (n=24), linked, unsubstituted + 0.00180606 Stearoyllipoteichoic acid (n=24), linked, glucose substituted + 0.00180606 Isoheptadecanoyllipoteichoic acid (n=24), linked, glucose substituted + 0.00180606 Anteisoheptadecanoyllipoteichoic acid (n=24), linked, glucose substituted + 0.00180606 Stearoyllipoteichoic acid (n=24), linked, N-acetyl-D-glucosamine + 0.00180606 Isoheptadecanoyllipoteichoic acid (n=24), linked, N-acetyl-D-glucosamine + 0.00180606 Anteisoheptadecanoyllipoteichoic acid (n=24), linked, N-acetyl-D-glucosamine + 0.00180606 Stearoyllipoteichoic acid (n=24), linked, D-alanine substituted + 0.00180606 Isoheptadecanoyllipoteichoic acid (n=24), linked, D-alanine substituted + 0.00180606 Anteisoheptadecanoyllipoteichoic acid (n=24), linked, D-alanine substituted + 0.00858713 Stearoylcardiolipin (B. subtilis) + 0.00858713 Isoheptadecanoylcardiolipin (B. subtilis) + 0.00858713 Anteisoheptadecanoylcardiolipin (B. subtilis) + Protein biosynthesis + DNA replication + RNA transcription -> 45.354 H2O + 41.257 ADP + 41.2491 Phosphate + 0.184896 PPi + 0.00793966 Dimethylbenzimidazole + 0.00793966 Cobinamide + Biomass + 0.00793966 apo-ACP + 0.00722423 Peptidoglycan polymer (n-1 subunits) in the cytosol. GramPositiveBiomass auto biomass, no gene assigned.
- Prenol-45n teichoic acid-glucose substituted + Peptidoglycan polymer (n-1 subunits) <-> H+ + Undecaprenylphosphate + glycerol teichoic acid (n=45), linked, glucose substituted in the cytosol. Teichoic acid (glucose substituted) export (EC 3.6.3.40), encoded by 1580__SBML_DOTwSBML_DOT__peg_._1448 and 1580__SBML_DOTwSBML_DOT__peg_._795.
- Prenol-45n teichoic acid + Peptidoglycan polymer (n-1 subunits) <-> H+ + Undecaprenylphosphate + glycerol teichoic acid (n=45), linked, unsubstituted in the cytosol. Teichoic acid (unsubstituted) export (EC 3.6.3.40), encoded by 1580__SBML_DOTwSBML_DOT__peg_._1448 and 1580__SBML_DOTwSBML_DOT__peg_._795.
- Prenol-45n teichoic acid-alanine substituted + Peptidoglycan polymer (n-1 subunits) <-> H+ + Undecaprenylphosphate + glycerol teichoic acid (n=45), linked, D-ala substituted in the cytosol. Teichoic acid (D-alanine substituted) export (EC 3.6.3.40), encoded by 1580__SBML_DOTwSBML_DOT__peg_._1448 and 1580__SBML_DOTwSBML_DOT__peg_._795.
- Undecaprenyl-diphospho-N-acetylmuramoyl--N-acetylglucosamine-L-ala-D-glu-meso-2-6-diaminopimeloyl-D-ala-D-ala + Peptidoglycan polymer (n-1 subunits) <-> Bactoprenyl diphosphate + Peptidoglycan polymer (n subunits) in the cytosol. Peptidoglycan subunit synthesis, encoded by 1580__SBML_DOTwSBML_DOT__peg_._1295 or 1580__SBML_DOTwSBML_DOT__peg_._1641.
- H2O + ala-L-Thr-L <-> L-Alanine + L-Threonine in the cytosol. methionyl aminopeptidase, encoded by (1580__SBML_DOTwSBML_DOT__peg_._2144 or 1580__SBML_DOTwSBML_DOT__peg_._2232) or 1580__SBML_DOTwSBML_DOT__peg_._1155.
- H2O + Ala-Gln <-> L-Alanine + L-Glutamine in the cytosol. aminopeptidase (EC 3.4.13.18), encoded by (1580__SBML_DOTwSBML_DOT__peg_._2144 or 1580__SBML_DOTwSBML_DOT__peg_._2232) or 1580__SBML_DOTwSBML_DOT__peg_._1155.
- H2O + ala-L-asp-L <-> L-Alanine + L-Aspartate in the cytosol. aminopeptidase (EC 3.4.13.18), encoded by (1580__SBML_DOTwSBML_DOT__peg_._2144 or 1580__SBML_DOTwSBML_DOT__peg_._2232) or 1580__SBML_DOTwSBML_DOT__peg_._1155.
- H2O + Ala-His <-> L-Alanine + L-Histidine in the cytosol. aminopeptidase (EC 3.4.13.18), encoded by (1580__SBML_DOTwSBML_DOT__peg_._2144 or 1580__SBML_DOTwSBML_DOT__peg_._2232) or 1580__SBML_DOTwSBML_DOT__peg_._1155.
- H2O + H+ + met-L-ala-L <-> L-Alanine + L-Methionine in the cytosol. methionyl aminopeptidase, encoded by (1580__SBML_DOTwSBML_DOT__peg_._2144 or 1580__SBML_DOTwSBML_DOT__peg_._2232) or 1580__SBML_DOTwSBML_DOT__peg_._1155.
- H2O + Gly-Met <-> Glycine + L-Methionine in the cytosol. aminopeptidase (EC 3.4.13.18), encoded by (1580__SBML_DOTwSBML_DOT__peg_._2144 or 1580__SBML_DOTwSBML_DOT__peg_._2232) or 1580__SBML_DOTwSBML_DOT__peg_._1155.
- H2O + Gly-Leu <-> Glycine + L-Leucine in the cytosol. Gly-Leu aminopeptidase (EC 3.4.11.2), encoded by (1580__SBML_DOTwSBML_DOT__peg_._2144 or 1580__SBML_DOTwSBML_DOT__peg_._2232) or 1580__SBML_DOTwSBML_DOT__peg_._1155.
- H2O + Glycodeoxycholate <-> Glycine + Deoxycholate in the cytosol. Glycodeoxycholate amidohydrolase (EC 3.5.1.24), encoded by 1580__SBML_DOTwSBML_DOT__peg_._1455 or 1580__SBML_DOTwSBML_DOT__peg_._438 or 1580__SBML_DOTwSBML_DOT__peg_._918.
- H2O + gly-asn-L <-> Glycine + L-Asparagine in the cytosol. methionyl aminopeptidase, encoded by (1580__SBML_DOTwSBML_DOT__peg_._2144 or 1580__SBML_DOTwSBML_DOT__peg_._2232) or 1580__SBML_DOTwSBML_DOT__peg_._1155.
- H2O + Taurodeoxycholate <-> Taurine + Deoxycholate in the cytosol. Taurodeoxycholate amidohydrolase (EC 3.5.1.24), encoded by 1580__SBML_DOTwSBML_DOT__peg_._1455 or 1580__SBML_DOTwSBML_DOT__peg_._438 or 1580__SBML_DOTwSBML_DOT__peg_._918.
- ATP + L-Tyrosine + L-Cysteine + 1-deoxy-D-xylulose5-phosphate -> H2O + CO2 + PPi + AMP + L-Alanine + 2 H+ + 4-Methyl-5--2-phosphoethyl-thiazole + 4-Hydroxy-benzylalcohol in the cytosol. thiazole phosphate synthesis, encoded by 1580__SBML_DOTwSBML_DOT__peg_._1589.
- H2O + O-Acylcarnitine <-> Carboxylic acid + H+ + Carnitine in the cytosol. O-Acylcarnitine acylhydrolase (EC 3.1.1.28), encoded by 1580__SBML_DOTwSBML_DOT__peg_._2097.
- H2O + Acyl-CoA <-> CoA + Carboxylic acid + 2 H+ in the cytosol. Acyl-CoA hydrolase (EC 3.1.2.18, 3.1.2.19, 3.1.2.20), encoded by 1580__SBML_DOTwSBML_DOT__peg_._2596.
- H2O + Amide <-> NH3 + Carboxylic acid in the cytosol. rxn07056 (EC 3.5.1.1, 3.5.1.12, 3.5.1.19), encoded by 1580__SBML_DOTwSBML_DOT__peg_._2025 or 1580__SBML_DOTwSBML_DOT__peg_._2186 or 1580__SBML_DOTwSBML_DOT__peg_._2389 or 1580__SBML_DOTwSBML_DOT__peg_._2846.
- 24 CDPglycerol + Diglucosyl-1,2 diisohexadecanoylglycerol <-> 24 CMP + 24 H+ + Isohexadecanoyllipoteichoic acid (n=24), linked, unsubstituted in the cytosol. isohexadecanoyl-lipoteichoic acid synthesis (n=24), linked, unsubstituted (EC 2.7.8.12), encoded by 1580__SBML_DOTwSBML_DOT__peg_._1447 or 1580__SBML_DOTwSBML_DOT__peg_._452.
- 24 ATP + 24 D-Alanine + Isohexadecanoyllipoteichoic acid (n=24), linked, unsubstituted -> 24 PPi + 24 AMP + 48 H+ + Isohexadecanoyllipoteichoic acid (n=24), linked, D-alanine substituted in the cytosol. isohexadecanoyl-lipoteichoic acid synthesis (n=24), unlinked, D-alanine substituted, encoded by 1580__SBML_DOTwSBML_DOT__peg_._1472.
- 24 UDP-glucose + Isohexadecanoyllipoteichoic acid (n=24), linked, unsubstituted <-> 24 UDP + Isohexadecanoyllipoteichoic acid (n=24), linked, glucose substituted in the cytosol. isohexadecanoyl-lipoteichoic acid synthesis (n=24), linked, glucose substituted (EC 2.4.1.52), encoded by 1580__SBML_DOTwSBML_DOT__peg_._1617 or 1580__SBML_DOTwSBML_DOT__peg_._1618 or 1580__SBML_DOTwSBML_DOT__peg_._1620 or 1580__SBML_DOTwSBML_DOT__peg_._1621.
- NAD + (S,S)-2,3-Butanediol <-> NADH + H+ + (S)-Acetoin in the cytosol. (S,S)-Butane-2,3-diol:NAD+ oxidoreductase, encoded by 1580__SBML_DOTwSBML_DOT__peg_._2026.
- CoA + Myristoyl-ACP <-> Myristoyl-CoA + ACP in the cytosol. [Acyl-carrier-protein] acetyltransferase, encoded by 1580__SBML_DOTwSBML_DOT__peg_._1205.
- CoA + H+ + Octodecanoyl-ACP <-> strcoa + ACP in the cytosol. stearyl-ACP:[acyl-carrier-protein] transferase (EC 2.3.1.3), encoded by 1580__SBML_DOTwSBML_DOT__peg_._1205.
- CoA + 2 H+ + 13-methyl-tetra-decanoyl-ACP <-> fa3coa + ACP in the cytosol. 13-methyl-tetra-decanoyl-ACP:[acyl-carrier-protein] transferase (EC 2.3.1.0), encoded by 1580__SBML_DOTwSBML_DOT__peg_._1205.
- 2-Methylbutyryl-CoA + ACP <-> CoA + H+ + 2-methylbutyryl-ACP in the cytosol. 2-methylbutanoyl-CoA:[acyl-carrier-protein] transferase (EC 2.3.1.0), encoded by 1580__SBML_DOTwSBML_DOT__peg_._1205.
- Malonyl-acyl-carrierprotein- + 2-methylbutyryl-ACP -> CO2 + ACP + 4-methyl-3-oxo-hexanoyl-ACP in the cytosol. 4-methyl-3-oxo-hexanoyl-ACP:malonyl-[acyl-carrier-protein] C-acyltransferase (decarboxylating) (EC 2.3.1.0), encoded by 1580__SBML_DOTwSBML_DOT__peg_._1203 and 1580__SBML_DOTwSBML_DOT__peg_._1207.
- Isobutyryl-CoA + ACP <-> CoA + H+ + isobutyryl-ACP in the cytosol. 2-methylpropionyl-CoA:[acyl-carrier-protein] transferase (EC 2.3.1.0), encoded by 1580__SBML_DOTwSBML_DOT__peg_._1205.
- Malonyl-acyl-carrierprotein- + isobutyryl-ACP -> CO2 + ACP + 4-methyl-3-oxo-pentanoyl-ACP in the cytosol. 2-methylpropionyl-ACP:malonyl-[acyl-carrier-protein] C-acyltransferase (decarboxylating) (EC 2.3.1.0), encoded by 1580__SBML_DOTwSBML_DOT__peg_._1203 and 1580__SBML_DOTwSBML_DOT__peg_._1207.
- CoA + 2 H+ + 14-methyl-hexa-decanoyl-ACP <-> fa12coa + ACP in the cytosol. 14-methyl-hexa-decanoyl-ACP:[acyl-carrier-protein] transferase (EC 2.3.1.0), encoded by 1580__SBML_DOTwSBML_DOT__peg_._1205.
- Glycerol-3-phosphate + fa12coa -> CoA + 1-anteisoheptadecanoyl-sn-glycerol 3-phosphate in the cytosol. anteisoheptadecanoyl-glycerol-3-phosphate O-acyltransferase (EC 2.3.1.15), no gene assigned.
- fa12coa + 1-anteisoheptadecanoyl-sn-glycerol 3-phosphate -> CoA + H+ + 1,2-dianteisoheptadecanoyl-sn-glycerol 3-phosphate in the cytosol. anteisoheptadecanoyl-1-acylglycerol-3-phosphate O-acyltransferase (EC 2.3.1.51), no gene assigned.
- ATP + 1,2-Dianteisoheptadecanoyl-sn-glycerol <-> ADP + 1,2-dianteisoheptadecanoyl-sn-glycerol 3-phosphate in the cytosol. anteisoheptadecanoyl-Diacylglycerol kinase (EC 2.7.1.107), encoded by 1580__SBML_DOTwSBML_DOT__peg_._1438.
- CTP + 1,2-dianteisoheptadecanoyl-sn-glycerol 3-phosphate <-> PPi + H+ + CDP-1,2-dianteisoheptadecanoylglycerol in the cytosol. anteisoheptadecanoyl-phosphatidate cytidylyltransferase (EC 2.7.7.41), encoded by 1580__SBML_DOTwSBML_DOT__peg_._1493.
- Glycerol-3-phosphate + CDP-1,2-dianteisoheptadecanoylglycerol <-> CMP + Dianteisoheptadecanoylphosphatidylglycerophosphate in the cytosol. anteisoheptadecanoyl-CDPdiacylglycerol:sn-glycerol-3-phosphate 3-phosphatidyltransferase (EC 2.7.8.5), encoded by 1580__SBML_DOTwSBML_DOT__peg_._989.
- H2O + Dianteisoheptadecanoylphosphatidylglycerophosphate -> Phosphate + H+ + Dianteisoheptadecanoylphosphatidylglycerol in the cytosol. anteisoheptadecanoyl-Phosphatidylglycerophosphate phosphohydrolase (EC 3.1.3.27), no gene assigned.
- 2 Dianteisoheptadecanoylphosphatidylglycerol -> Glycerol + Anteisoheptadecanoylcardiolipin (B. subtilis) in the cytosol. anteisoheptadecanoyl-cardiolipin synthase, no gene assigned.
- H2O + Glycerophosphoglycerol <-> H+ + Glycerol-3-phosphate + Glycerol in the cytosol. Glycerophosphodiester phosphodiesterase (Glycerophosphoglycerol) (EC 3.1.4.46), encoded by 1580__SBML_DOTwSBML_DOT__peg_._1143 or 1580__SBML_DOTwSBML_DOT__peg_._168 or 1580__SBML_DOTwSBML_DOT__peg_._961.
- Glycerol-3-phosphate + CDP-1,2-diisopentadecanoylglycerol <-> CMP + Diisopentadecanoylphosphatidylglycerophosphate in the cytosol. isopentadecanoyl-CDPdiacylglycerol:sn-glycerol-3-phosphate 3-phosphatidyltransferase (EC 2.7.8.5), encoded by 1580__SBML_DOTwSBML_DOT__peg_._989.
- Glycerol-3-phosphate + CDP-1,2-dianteisopentadecanoylglycerol <-> CMP + Dianteisopentadecanoylphosphatidylglycerophosphate in the cytosol. anteisopentadecanoyl-CDPdiacylglycerol:sn-glycerol-3-phosphate 3-phosphatidyltransferase (EC 2.7.8.5), encoded by 1580__SBML_DOTwSBML_DOT__peg_._989.
- Glycerol-3-phosphate + CDP-1,2-dihexadecanoylglycerol <-> CMP + Phosphatidylglycerophosphate dihexadecanoyl in the cytosol. Phosphatidylglycerol synthase (n-C16:0) (EC 2.7.8.5), encoded by 1580__SBML_DOTwSBML_DOT__peg_._989.
- Glycerol-3-phosphate + CDP-1,2-dioctadec-11-enoylglycerol <-> CMP + Phosphatidylglycerophosphate dioctadec-11-enoyl in the cytosol. Phosphatidylglycerol synthase (n-C18:1) (EC 2.7.8.5), encoded by 1580__SBML_DOTwSBML_DOT__peg_._989.
- Glycerol-3-phosphate + CDP-1,2-diisohexadecanoylglycerol <-> CMP + Diisohexadecanoylphosphatidylglycerophosphate in the cytosol. isohexadecanoyl-CDPdiacylglycerol:sn-glycerol-3-phosphate 3-phosphatidyltransferase (EC 2.7.8.5), encoded by 1580__SBML_DOTwSBML_DOT__peg_._989.
- Glycerol-3-phosphate + CDP-1,2-dioctadecanoylglycerol <-> CMP + Phosphatidylglycerophosphate dioctadecanoyl in the cytosol. Phosphatidylglycerol synthase (n-C18:0) (EC 2.7.8.5), encoded by 1580__SBML_DOTwSBML_DOT__peg_._989.
- Glycerol-3-phosphate + CDP-1,2-ditetradec-7-enoylglycerol <-> CMP + Phosphatidylglycerophosphate ditetradec-7-enoyl in the cytosol. Phosphatidylglycerol synthase (n-C14:1) (EC 2.7.8.5), encoded by 1580__SBML_DOTwSBML_DOT__peg_._989.
- Glycerol-3-phosphate + CDP-1,2-ditetradecanoylglycerol <-> CMP + Phosphatidylglycerophosphate ditetradecanoyl in the cytosol. Phosphatidylglycerol synthase (n-C14:0) (EC 2.7.8.5), encoded by 1580__SBML_DOTwSBML_DOT__peg_._989.
- Glycerol-3-phosphate + CDP-1,2-diisoheptadecanoylglycerol <-> CMP + Diisoheptadecanoylphosphatidylglycerophosphate in the cytosol. isoheptadecanoyl-CDPdiacylglycerol:sn-glycerol-3-phosphate 3-phosphatidyltransferase (EC 2.7.8.5), encoded by 1580__SBML_DOTwSBML_DOT__peg_._989.
- H2O + Diisoheptadecanoylphosphatidylglycerophosphate -> Phosphate + H+ + Diisoheptadecanoylphosphatidylglycerol in the cytosol. isoheptadecanoyl-Phosphatidylglycerophosphate phosphohydrolase (EC 3.1.3.27), no gene assigned.
- 2 Diisoheptadecanoylphosphatidylglycerol -> Glycerol + Isoheptadecanoylcardiolipin (B. subtilis) in the cytosol. isoheptadecanoyl-cardiolipin synthase, no gene assigned.
- Glycerol-3-phosphate + CDP-1,2-diisotetradecanoylglycerol <-> CMP + Diisotetradecanoylphosphatidylglycerophosphate in the cytosol. isotetradecanoyl-CDPdiacylglycerol:sn-glycerol-3-phosphate 3-phosphatidyltransferase (EC 2.7.8.5), encoded by 1580__SBML_DOTwSBML_DOT__peg_._989.
- Glycerol-3-phosphate + CDP-1,2-didodecanoylglycerol <-> CMP + Phosphatidylglycerophosphate didodecanoyl in the cytosol. Phosphatidylglycerol synthase (n-C12:0) (EC 2.7.8.5), encoded by 1580__SBML_DOTwSBML_DOT__peg_._989.
- Glycerol-3-phosphate + CDP-1,2-dihexadec-9-enoylglycerol <-> CMP + Phosphatidylglycerophosphate dihexadec-9-enoyl in the cytosol. Phosphatidylglycerol synthase (n-C16:1) (EC 2.7.8.5), encoded by 1580__SBML_DOTwSBML_DOT__peg_._989.
- Glycerol-3-phosphate + fa11coa -> CoA + 1-isoheptadecanoyl-sn-glycerol 3-phosphate in the cytosol. isoheptadecanoyl-glycerol-3-phosphate O-acyltransferase (EC 2.3.1.15), no gene assigned.
- fa11coa + 1-isoheptadecanoyl-sn-glycerol 3-phosphate -> CoA + H+ + 1,2-diisoheptadecanoyl-sn-glycerol 3-phosphate in the cytosol. isoheptadecanoyl-1-acylglycerol-3-phosphate O-acyltransferase (EC 2.3.1.51), no gene assigned.
- ATP + 1,2-Diisoheptadecanoyl-sn-glycerol <-> ADP + 1,2-diisoheptadecanoyl-sn-glycerol 3-phosphate in the cytosol. isoheptadecanoyl-Diacylglycerol kinase (EC 2.7.1.107), encoded by 1580__SBML_DOTwSBML_DOT__peg_._1438.
- CTP + 1,2-diisoheptadecanoyl-sn-glycerol 3-phosphate <-> PPi + H+ + CDP-1,2-diisoheptadecanoylglycerol in the cytosol. isoheptadecanoyl-phosphatidate cytidylyltransferase (EC 2.7.7.41), encoded by 1580__SBML_DOTwSBML_DOT__peg_._1493.
- L-Serine + CDP-1,2-diisoheptadecanoylglycerol -> CMP + 2 H+ + Diisoheptadecanoylphosphatidylserine in the cytosol. isoheptadecanoyl-CDPdiacylglycerol-serine O-phosphatidyltransferase (EC 2.7.8.8), no gene assigned.
- 2 H+ + Diisoheptadecanoylphosphatidylserine -> CO2 + Diisoheptadecanoylphosphatidylethanolamine in the cytosol. isoheptadecanoyl-phosphatidylserine decarboxylase (EC 4.1.1.65), no gene assigned.
- 2 H+ + Glycerol-3-phosphate + ocdca -> H2O + 2-octadecanoyl-sn-glycerol 3-phosphate in the cytosol. Lysophospholipase L2 (2-acylglycerophosphotidate, n-C18:0) (EC 3.1.1.5), no gene assigned.
- H+ + ocdca + 2-octadecanoyl-sn-glycerol 3-phosphate -> H2O + 1,2-dioctadecanoyl-sn-glycerol 3-phosphate in the cytosol. Phospholipase A1 (phosphatidate, n-C18:0) (periplasm) (EC 3.1.1.32), no gene assigned.
- CTP + 1,2-dioctadecanoyl-sn-glycerol 3-phosphate <-> PPi + H+ + CDP-1,2-dioctadecanoylglycerol in the cytosol. CDP-diacylglycerol synthetase (n-C18:0) (EC 2.7.7.41), encoded by 1580__SBML_DOTwSBML_DOT__peg_._1493.
- ATP + 1,2-Diacyl-sn-glycerol dioctadecanoyl <-> ADP + 1,2-dioctadecanoyl-sn-glycerol 3-phosphate in the cytosol. diacylglycerol kinase (n-C18:0) (EC 2.7.1.107), encoded by 1580__SBML_DOTwSBML_DOT__peg_._1438.
- L-Serine + CDP-1,2-dianteisoheptadecanoylglycerol -> CMP + 2 H+ + Dianteisoheptadecanoylphosphatidylserine in the cytosol. anteisoheptadecanoyl-CDPdiacylglycerol-serine O-phosphatidyltransferase (EC 2.7.8.8), no gene assigned.
- 2 H+ + Dianteisoheptadecanoylphosphatidylserine -> CO2 + Dianteisoheptadecanoylphosphatidylethanolamine in the cytosol. anteisoheptadecanoyl-phosphatidylserine decarboxylase (EC 4.1.1.65), no gene assigned.
- CoA + 2 H+ + 12-methyl-tetra-decanoyl-ACP <-> fa4coa + ACP in the cytosol. 12-methyl-tetra-decanoyl-ACP:[acyl-carrier-protein] transferase (EC 2.3.1.0), encoded by 1580__SBML_DOTwSBML_DOT__peg_._1205.
- CoA + 2 H+ + 12-methyl-tridecanoyl-ACP <-> fa1coa + ACP in the cytosol. 12-methyl-tridecanoyl-ACP:[acyl-carrier-protein] transferase (EC 2.3.1.0), encoded by 1580__SBML_DOTwSBML_DOT__peg_._1205.
- CoA + 2 H+ + 15-methyl-hexa-decanoyl-ACP <-> fa11coa + ACP in the cytosol. 15-methyl-hexa-decanoyl-ACP:[acyl-carrier-protein] transferase (EC 2.3.1.0), encoded by 1580__SBML_DOTwSBML_DOT__peg_._1205.
- CoA + 2 H+ + 14-methyl-pentadecanoyl-ACP <-> fa6coa + ACP in the cytosol. 14-methyl-pentadecanoyl-ACP:[acyl-carrier-protein] transferase (EC 2.3.1.0), encoded by 1580__SBML_DOTwSBML_DOT__peg_._1205.
- Isovaleryl-CoA + ACP <-> CoA + H+ + isovaleryl-ACP in the cytosol. 3-methylbutanoyl-CoA:[acyl-carrier-protein] transferase (EC 2.3.1.0), encoded by 1580__SBML_DOTwSBML_DOT__peg_._1205.
- Malonyl-acyl-carrierprotein- + isovaleryl-ACP -> CO2 + ACP + 5-methyl-3-oxo-hexanoyl-ACP in the cytosol. 3-methylbutanoyl-ACP:malonyl-[acyl-carrier-protein] C-acyltransferase (decarboxylating) (EC 2.3.1.0), encoded by 1580__SBML_DOTwSBML_DOT__peg_._1203 and 1580__SBML_DOTwSBML_DOT__peg_._1207.
- NADPH + H+ + 5-methyl-3-oxo-hexanoyl-ACP -> NADP + 5-methyl-3-hydroxy-hexanoyl-ACP in the cytosol. 5-methyl-3-oxo-hexanoyl-ACP:NADP+ oxidoreductase (EC 1.1.1.0), no gene assigned.
- 5-methyl-3-hydroxy-hexanoyl-ACP -> H2O + 5-methyl-trans-hex-2-enoyl-ACP in the cytosol. 5-methyl-3-hydroxy-hexanoyl-ACP hydro-lyase (EC 4.2.1.0), no gene assigned.
- NADH + H+ + 5-methyl-trans-hex-2-enoyl-ACP -> NAD + 5-methyl-hexanoyl-ACP in the cytosol. 5-methyl-trans-hex-2-enoyl-ACP:NAD+ oxidoreductase (A-specific) (EC 1.3.1.0), encoded by 1580__SBML_DOTwSBML_DOT__peg_._1213.
- Malonyl-acyl-carrierprotein- + 5-methyl-hexanoyl-ACP -> CO2 + ACP + 7-methyl-3-oxo-octanoyl-ACP in the cytosol. 5-methyl-hexanoyl-ACP:malonyl-[acyl-carrier-protein] C-acyltransferase (decarboxylating) (EC 2.3.1.0), encoded by 1580__SBML_DOTwSBML_DOT__peg_._1203 and 1580__SBML_DOTwSBML_DOT__peg_._1207.
- NADPH + H+ + 7-methyl-3-oxo-octanoyl-ACP -> NADP + 7-methyl-3-hydroxy-octanoyl-ACP in the cytosol. 7-methyl-3-oxo-octanoyl-ACP:NADP+ oxidoreductase (EC 1.1.1.0), no gene assigned.
- 7-methyl-3-hydroxy-octanoyl-ACP -> H2O + 7-methyl-trans-oct-2-enoyl-ACP in the cytosol. 7-methyl-3-hydroxy-octanoyl-ACP hydro-lyase (EC 4.2.1.0), no gene assigned.
- NADH + H+ + 7-methyl-trans-oct-2-enoyl-ACP -> NAD + 7-methyl-octanoyl-ACP in the cytosol. 7-methyl-trans-oct-2-enoyl-ACP:NAD+ oxidoreductase (A-specific) (EC 1.3.1.0), encoded by 1580__SBML_DOTwSBML_DOT__peg_._1213.
- Malonyl-acyl-carrierprotein- + 7-methyl-octanoyl-ACP -> CO2 + ACP + 9-methyl-3-oxo-decanoyl-ACP in the cytosol. 7-methyl-octanoyl-ACP:malonyl-[acyl-carrier-protein] C-acyltransferase (decarboxylating) (EC 2.3.1.0), encoded by 1580__SBML_DOTwSBML_DOT__peg_._1203 and 1580__SBML_DOTwSBML_DOT__peg_._1207.
- NADPH + H+ + 9-methyl-3-oxo-decanoyl-ACP -> NADP + 9-methyl-3-hydroxy-decanoyl-ACP in the cytosol. 9-methyl-3-oxo-decanoyl-ACP:NADP+ oxidoreductase (EC 1.1.1.0), no gene assigned.
- 9-methyl-3-hydroxy-decanoyl-ACP -> H2O + 9-methyl-trans-dec-2-enoyl-ACP in the cytosol. 9-methyl-3-hydroxy-decanoyl-ACP hydro-lyase (EC 4.2.1.0), no gene assigned.
- NADH + H+ + 9-methyl-trans-dec-2-enoyl-ACP -> NAD + 9-methyl-decanoyl-ACP in the cytosol. 9-methyl-trans-dec-2-enoyl-ACP:NAD+ oxidoreductase (A-specific) (EC 1.3.1.0), encoded by 1580__SBML_DOTwSBML_DOT__peg_._1213.
- Malonyl-acyl-carrierprotein- + 9-methyl-decanoyl-ACP -> CO2 + ACP + 11-methyl-3-oxo-dodecanoyl-ACP in the cytosol. 9-methyl-decanoyl-ACP:malonyl-[acyl-carrier-protein] C-acyltransferase (decarboxylating) (EC 2.3.1.0), encoded by 1580__SBML_DOTwSBML_DOT__peg_._1203 and 1580__SBML_DOTwSBML_DOT__peg_._1207.
- NADPH + H+ + 11-methyl-3-oxo-dodecanoyl-ACP -> NADP + 11-methyl-3-hydroxy-dodecanoyl-ACP in the cytosol. 11-methyl-3-oxo-dodecanoyl-ACP:NADP+ oxidoreductase (EC 1.1.1.0), no gene assigned.
- 11-methyl-3-hydroxy-dodecanoyl-ACP -> H2O + 11-methyl-trans-dodec-2-enoyl-ACP in the cytosol. 11-methyl-3-hydroxy-dodecanoyl-ACP hydro-lyase (EC 4.2.1.0), no gene assigned.
- NADH + H+ + 11-methyl-trans-dodec-2-enoyl-ACP -> NAD + 11-methyl-dodecanoyl-ACP in the cytosol. 11-methyl-trans-dodec-2-enoyl-ACP:NAD+ oxidoreductase (A-specific) (EC 1.3.1.0), encoded by 1580__SBML_DOTwSBML_DOT__peg_._1213.
- Malonyl-acyl-carrierprotein- + 11-methyl-dodecanoyl-ACP -> CO2 + ACP + 13-methyl-3-oxo-tetra-decanoyl-ACP in the cytosol. 11-methyl-dodecanoyl-ACP:malonyl-[acyl-carrier-protein] C-acyltransferase (decarboxylating) (EC 2.3.1.0), encoded by 1580__SBML_DOTwSBML_DOT__peg_._1203 and 1580__SBML_DOTwSBML_DOT__peg_._1207.
- NADPH + H+ + 13-methyl-3-oxo-tetra-decanoyl-ACP -> NADP + 13-methyl-3-hydroxy-tetra-decanoyl-ACP in the cytosol. 13-methyl-3-oxo-tetra-decanoyl-ACP:NADP+ oxidoreductase (EC 1.1.1.0), no gene assigned.
- 13-methyl-3-hydroxy-tetra-decanoyl-ACP -> H2O + 13-methyl-trans-tetra-dec-2-enoyl-ACP in the cytosol. 13-methyl-3-hydroxy-tetra-decanoyl-ACP hydro-lyase (EC 4.2.1.0), no gene assigned.
- NADH + H+ + 13-methyl-trans-tetra-dec-2-enoyl-ACP -> NAD + 13-methyl-tetra-decanoyl-ACP in the cytosol. 13-methyl-trans-tetra-dec-2-enoyl-ACP:NAD+ oxidoreductase (A-specific) (EC 1.3.1.0), encoded by 1580__SBML_DOTwSBML_DOT__peg_._1213.
- Malonyl-acyl-carrierprotein- + 13-methyl-tetra-decanoyl-ACP -> CO2 + ACP + 15-methyl-3-oxo-hexa-decanoyl-ACP in the cytosol. 13-methyl-tetra-decanoyl-ACP:malonyl-[acyl-carrier-protein] C-acyltransferase (decarboxylating) (EC 2.3.1.0), encoded by 1580__SBML_DOTwSBML_DOT__peg_._1203 and 1580__SBML_DOTwSBML_DOT__peg_._1207.
- NADPH + H+ + 15-methyl-3-oxo-hexa-decanoyl-ACP -> NADP + 15-methyl-3-hydroxy-hexa-decanoyl-ACP in the cytosol. 15-methyl-3-oxo-hexa-decanoyl-ACP:NADP+ oxidoreductase (EC 1.1.1.0), no gene assigned.
- 15-methyl-3-hydroxy-hexa-decanoyl-ACP -> H2O + 15-methyl-trans-hexa-dec-2-enoyl-ACP in the cytosol. 15-methyl-3-hydroxy-hexa-decanoyl-ACP hydro-lyase (EC 4.2.1.0), no gene assigned.
- NADH + H+ + 15-methyl-trans-hexa-dec-2-enoyl-ACP -> NAD + 15-methyl-hexa-decanoyl-ACP in the cytosol. 15-methyl-trans-hexa-dec-2-enoyl-ACP:NAD+ oxidoreductase (A-specific) (EC 1.3.1.0), encoded by 1580__SBML_DOTwSBML_DOT__peg_._1213.
- NADPH + H+ + 4-methyl-3-oxo-hexanoyl-ACP -> NADP + 4-methyl-3-hydroxy-hexanoyl-ACP in the cytosol. 4-methyl-3-oxo-hexanoyl-ACP:NADP+ oxidoreductase (EC 1.1.1.0), no gene assigned.
- 4-methyl-3-hydroxy-hexanoyl-ACP -> H2O + 4-methyl-trans-hex-2-enoyl-ACP in the cytosol. 4-methyl-3-hydroxy-hexanoyl-ACP hydro-lyase (EC 4.2.1.0), no gene assigned.
- NADH + H+ + 4-methyl-trans-hex-2-enoyl-ACP -> NAD + 4-methyl-hexanoyl-ACP in the cytosol. 4-methyl-trans-hex-2-enoyl-ACP:NAD+ oxidoreductase (A-specific) (EC 1.3.1.0), encoded by 1580__SBML_DOTwSBML_DOT__peg_._1213.
- Malonyl-acyl-carrierprotein- + 4-methyl-hexanoyl-ACP -> CO2 + ACP + 6-methyl-3-oxo-octanoyl-ACP in the cytosol. 4-methyl-hexanoyl-ACP:malonyl-[acyl-carrier-protein] C-acyltransferase (decarboxylating) (EC 2.3.1.0), encoded by 1580__SBML_DOTwSBML_DOT__peg_._1203 and 1580__SBML_DOTwSBML_DOT__peg_._1207.
- NADPH + H+ + 6-methyl-3-oxo-octanoyl-ACP -> NADP + 6-methyl-3-hydroxy-octanoyl-ACP in the cytosol. 6-methyl-3-oxo-octanoyl-ACP:NADP+ oxidoreductase (EC 1.1.1.0), no gene assigned.
- 6-methyl-3-hydroxy-octanoyl-ACP -> H2O + 6-methyl-trans-oct-2-enoyl-ACP in the cytosol. 6-methyl-3-hydroxy-octanoyl-ACP hydro-lyase (EC 4.2.1.0), no gene assigned.
- NADH + H+ + 6-methyl-trans-oct-2-enoyl-ACP -> NAD + 6-methyl-octanoyl-ACP in the cytosol. 6-methyl-trans-oct-2-enoyl-ACP:NAD+ oxidoreductase (A-specific) (EC 1.3.1.0), encoded by 1580__SBML_DOTwSBML_DOT__peg_._1213.
- Malonyl-acyl-carrierprotein- + 6-methyl-octanoyl-ACP -> CO2 + ACP + 8-methyl-3-oxo-decanoyl-ACP in the cytosol. 6-methyl-octanoyl-ACP:malonyl-[acyl-carrier-protein] C-acyltransferase (decarboxylating) (EC 2.3.1.0), encoded by 1580__SBML_DOTwSBML_DOT__peg_._1203 and 1580__SBML_DOTwSBML_DOT__peg_._1207.
- NADPH + H+ + 8-methyl-3-oxo-decanoyl-ACP -> NADP + 8-methyl-3-hydroxy-decanoyl-ACP in the cytosol. 8-methyl-3-oxo-decanoyl-ACP:NADP+ oxidoreductase (EC 1.1.1.0), no gene assigned.
- 8-methyl-3-hydroxy-decanoyl-ACP -> H2O + 8-methyl-trans-dec-2-enoyl-ACP in the cytosol. 8-methyl-3-hydroxy-decanoyl-ACP hydro-lyase (EC 4.2.1.0), no gene assigned.
- NADH + H+ + 8-methyl-trans-dec-2-enoyl-ACP -> NAD + 8-methyl-decanoyl-ACP in the cytosol. 8-methyl-trans-dec-2-enoyl-ACP:NAD+ oxidoreductase (A-specific) (EC 1.3.1.0), encoded by 1580__SBML_DOTwSBML_DOT__peg_._1213.
- Malonyl-acyl-carrierprotein- + 8-methyl-decanoyl-ACP -> CO2 + ACP + 10-methyl-3-oxo-dodecanoyl-ACP in the cytosol. 8-methyl-decanoyl-ACP:malonyl-[acyl-carrier-protein] C-acyltransferase (decarboxylating) (EC 2.3.1.0), encoded by 1580__SBML_DOTwSBML_DOT__peg_._1203 and 1580__SBML_DOTwSBML_DOT__peg_._1207.
- NADPH + H+ + 10-methyl-3-oxo-dodecanoyl-ACP -> NADP + 10-methyl-3-hydroxy-dodecanoyl-ACP in the cytosol. 10-methyl-3-oxo-dodecanoyl-ACP:NADP+ oxidoreductase (EC 1.1.1.0), no gene assigned.
- 10-methyl-3-hydroxy-dodecanoyl-ACP -> H2O + 10-methyl-trans-dodec-2-enoyl-ACP in the cytosol. 10-methyl-3-hydroxy-dodecanoyl-ACP hydro-lyase (EC 4.2.1.0), no gene assigned.
- NADH + H+ + 10-methyl-trans-dodec-2-enoyl-ACP -> NAD + 10-methyl-dodecanoyl-ACP in the cytosol. 10-methyl-trans-dodec-2-enoyl-ACP:NAD+ oxidoreductase (A-specific) (EC 1.3.1.0), encoded by 1580__SBML_DOTwSBML_DOT__peg_._1213.
- Malonyl-acyl-carrierprotein- + 10-methyl-dodecanoyl-ACP -> CO2 + ACP + 12-methyl-3-oxo-tetra-decanoyl-ACP in the cytosol. 10-methyl-dodecanoyl-ACP:malonyl-[acyl-carrier-protein] C-acyltransferase (decarboxylating) (EC 2.3.1.0), encoded by 1580__SBML_DOTwSBML_DOT__peg_._1203 and 1580__SBML_DOTwSBML_DOT__peg_._1207.
- NADPH + H+ + 12-methyl-3-oxo-tetra-decanoyl-ACP -> NADP + 12-methyl-3-hydroxy-tetra-decanoyl-ACP in the cytosol. 12-methyl-3-oxo-tetra-decanoyl-ACP:NADP+ oxidoreductase (EC 1.1.1.0), no gene assigned.
- 12-methyl-3-hydroxy-tetra-decanoyl-ACP -> H2O + 12-methyl-trans-tetra-dec-2-enoyl-ACP in the cytosol. 12-methyl-3-hydroxy-tetra-decanoyl-ACP hydro-lyase (EC 4.2.1.0), no gene assigned.
- NADH + H+ + 12-methyl-trans-tetra-dec-2-enoyl-ACP -> NAD + 12-methyl-tetra-decanoyl-ACP in the cytosol. 12-methyl-trans-tetra-dec-2-enoyl-ACP:NAD+ oxidoreductase (A-specific) (EC 1.3.1.0), encoded by 1580__SBML_DOTwSBML_DOT__peg_._1213.
- Malonyl-acyl-carrierprotein- + 12-methyl-tetra-decanoyl-ACP -> CO2 + ACP + 14-methyl-3-oxo-hexa-decanoyl-ACP in the cytosol. 12-methyl-tetra-decanoyl-ACP:malonyl-[acyl-carrier-protein] C-acyltransferase (decarboxylating) (EC 2.3.1.0), encoded by 1580__SBML_DOTwSBML_DOT__peg_._1203 and 1580__SBML_DOTwSBML_DOT__peg_._1207.
- NADPH + H+ + 14-methyl-3-oxo-hexa-decanoyl-ACP -> NADP + 14-methyl-3-hydroxy-hexa-decanoyl-ACP in the cytosol. 14-methyl-3-oxo-hexa-decanoyl-ACP:NADP+ oxidoreductase (EC 1.1.1.0), no gene assigned.
- 14-methyl-3-hydroxy-hexa-decanoyl-ACP -> H2O + 14-methyl-trans-hexa-dec-2-enoyl-ACP in the cytosol. 14-methyl-3-hydroxy-hexa-decanoyl-ACP hydro-lyase (EC 4.2.1.0), no gene assigned.
- NADH + H+ + 14-methyl-trans-hexa-dec-2-enoyl-ACP -> NAD + 14-methyl-hexa-decanoyl-ACP in the cytosol. 14-methyl-trans-hexa-dec-2-enoyl-ACP:NAD+ oxidoreductase (A-specific) (EC 1.3.1.0), encoded by 1580__SBML_DOTwSBML_DOT__peg_._1213.
- -> DNA replication in the cytosol. DNA replication, encoded by (1580__SBML_DOTwSBML_DOT__peg_._2930 or 1580__SBML_DOTwSBML_DOT__peg_._9) and 1580__SBML_DOTwSBML_DOT__peg_._1 and 1580__SBML_DOTwSBML_DOT__peg_._1100 and 1580__SBML_DOTwSBML_DOT__peg_._1171 and 1580__SBML_DOTwSBML_DOT__peg_._1186 and 1580__SBML_DOTwSBML_DOT__peg_._1360 and 1580__SBML_DOTwSBML_DOT__peg_._1361 and 1580__SBML_DOTwSBML_DOT__peg_._1367 and 1580__SBML_DOTwSBML_DOT__peg_._1408 and 1580__SBML_DOTwSBML_DOT__peg_._1418 and 1580__SBML_DOTwSBML_DOT__peg_._1419 and 1580__SBML_DOTwSBML_DOT__peg_._1425 and 1580__SBML_DOTwSBML_DOT__peg_._1544 and 1580__SBML_DOTwSBML_DOT__peg_._1831 and 1580__SBML_DOTwSBML_DOT__peg_._2 and 1580__SBML_DOTwSBML_DOT__peg_._6 and 1580__SBML_DOTwSBML_DOT__peg_._7 and 1580__SBML_DOTwSBML_DOT__peg_._702 and 1580__SBML_DOTwSBML_DOT__peg_._708.
- ATP + Guanidinoethyl methyl phosphate <-> ADP + H+ + N'-Phosphoguanidinoethyl methyl phosphate in the cytosol. ATP:guanidinoethyyl-methyl-phosphate phosphotransferase (EC 2.7.3.7), encoded by 1580__SBML_DOTwSBML_DOT__peg_._805.
- Succinylbenzoyl-CoA -> CoA + 1-4-Dihydroxy-2-naphthoate in the cytosol. O-Succinylbenzoyl-CoA 1,4-dihydroxy-2-naphthoate-lyase (EC 4.1.3.36), encoded by 1580__SBML_DOTwSBML_DOT__peg_._105.
- ATP + H+ + ribose-5-phosphate <-> ADP + Ribose 1,5-bisphosphate in the cytosol. ATP:D-ribose-5-phosphate 1-phosphotransferase (EC 2.7.1.18), encoded by 1580__SBML_DOTwSBML_DOT__peg_._935.
- CMP-N-acetylneuraminate + GT1a <-> CMP + H+ + GQ1 in the cytosol. rxn03463 (EC 2.4.99.8), encoded by 1580__SBML_DOTwSBML_DOT__peg_._1162.
- Neu5Ac + GT1b <-> H2O + GQ1 in the cytosol. Acylneuraminyl hydrolase (EC 3.2.1.18), encoded by 1580__SBML_DOTwSBML_DOT__peg_._2184 or 1580__SBML_DOTwSBML_DOT__peg_._2185.
- H2O + LACT <-> D-Glucose + Galactose in the cytosol. Lactose galactohydrolase (EC 3.2.1.108, 3.2.1.23), encoded by 1580__SBML_DOTwSBML_DOT__peg_._2553 or 1580__SBML_DOTwSBML_DOT__peg_._2552.
- H2O + Maltopentaose <-> D-Glucose + Maltotetraose in the cytosol. Maltodextrin glucosidase (maltopentaose), encoded by 1580__SBML_DOTwSBML_DOT__peg_._2436.
- 2 H+ + 2 Glucose-1-phosphate <-> D-Glucose + D-glucose-1,6-biphosphate in the cytosol. D-Glucose-1-phosphate:D-glucose-1-phosphate 6-phosphotransferase (EC 2.7.1.41), encoded by 1580__SBML_DOTwSBML_DOT__peg_._180 or 1580__SBML_DOTwSBML_DOT__peg_._194 or 1580__SBML_DOTwSBML_DOT__peg_._399 or 1580__SBML_DOTwSBML_DOT__peg_._526.
- H2O + Maltohexaose <-> D-Glucose + Maltopentaose in the cytosol. Maltodextrin glucosidase (maltohexaose), encoded by 1580__SBML_DOTwSBML_DOT__peg_._2436.
- H2O + Maltotetraose <-> D-Glucose + Amylotriose in the cytosol. Maltodextrin glucosidase (maltotetraose), encoded by 1580__SBML_DOTwSBML_DOT__peg_._2436.
- D-Glucose <-> D-Fructose in the cytosol. D-glucose aldose-ketose-isomerase (EC 5.3.1.5), encoded by 1580__SBML_DOTwSBML_DOT__peg_._246 or 1580__SBML_DOTwSBML_DOT__peg_._846.
- ATP + D-Fructose <-> ADP + H+ + D-fructose-6-phosphate in the cytosol. ATP:D-fructose 6-phosphotransferase (EC 2.7.1.1, 2.7.1.4), encoded by 1580__SBML_DOTwSBML_DOT__peg_._2419.
- ITP + D-fructose-6-phosphate <-> H+ + IDP + D-fructose-1,6-bisphosphate in the cytosol. ITP:D-fructose-6-phosphate 1-phosphotransferase (EC 2.7.1.11), encoded by 1580__SBML_DOTwSBML_DOT__peg_._1739 or 1580__SBML_DOTwSBML_DOT__peg_._1914.
- UTP + D-fructose-6-phosphate <-> UDP + H+ + D-fructose-1,6-bisphosphate in the cytosol. UTP:D-fructose-6-phosphate 1-phosphotransferase (EC 2.7.1.11), encoded by 1580__SBML_DOTwSBML_DOT__peg_._1739 or 1580__SBML_DOTwSBML_DOT__peg_._1914.
- ADP + D-fructose-6-phosphate <-> AMP + 2 H+ + D-fructose-1,6-bisphosphate in the cytosol. ADP:D-fructose-6-phosphate 1-phosphotransferase (EC 2.7.1.146), encoded by 1580__SBML_DOTwSBML_DOT__peg_._1573 or 1580__SBML_DOTwSBML_DOT__peg_._2506.
- CTP + D-fructose-6-phosphate <-> H+ + CDP + D-fructose-1,6-bisphosphate in the cytosol. CTP:D-fructose-6-phosphate 1-phosphotransferase (EC 2.7.1.11), encoded by 1580__SBML_DOTwSBML_DOT__peg_._1739 or 1580__SBML_DOTwSBML_DOT__peg_._1914.
- D-mannose-6-phosphate <-> D-fructose-6-phosphate in the cytosol. D-mannose-6-phosphate aldose-ketose-isomerase (EC 5.3.1.8), encoded by 1580__SBML_DOTwSBML_DOT__peg_._1867.
- D-glucose-6-phosphate <-> D-fructose-6-phosphate in the cytosol. D-glucose-6-phosphate aldose-ketose-isomerase (EC 5.3.1.9), encoded by 1580__SBML_DOTwSBML_DOT__peg_._846.
- H2O + D-Fructose 2,6-bisphosphate <-> Phosphate + 2 H+ + D-fructose-6-phosphate in the cytosol. beta-D-fructose-2,6-bisphosphate 2-phosphohydrolase (EC 3.1.3.46), encoded by 1580__SBML_DOTwSBML_DOT__peg_._68.
- H2O + Maltoheptaose <-> D-Glucose + Maltohexaose in the cytosol. Maltodextrin glucosidase (maltoheptaose), encoded by 1580__SBML_DOTwSBML_DOT__peg_._2436.
- H2O + alpha-Methyl-D-glucoside <-> D-Glucose + Methanol in the cytosol. beta-glucosidase (methyl-alpha-D-glucoside) (EC 3.2.1.21), encoded by 1580__SBML_DOTwSBML_DOT__peg_._2184 or 1580__SBML_DOTwSBML_DOT__peg_._2185.